Gut microbiome atlas model msp_0076: Pentose and glucuronate interconversions
Organism: Blautia wexlerae (metagenomic species pangenome msp_0076)
13 reactions.
The model file names no subsystems; reactions are grouped by the subsystem or pathway that their identifiers have in BiGG, VMH, KEGG or MetaCyc, so a group may be only a fragment of its pathway.

1. 2,5-dioxopentanoate:NADP+ 5-oxidoreductase (rxn00196), EC 1.2.1.26
   H2O + NADP + 2,5-Dioxopentanoate => NADPH + 2-Oxoglutarate + 2 H+  (cytosol)

2. UTP:alpha-D-glucose-1-phosphate uridylyltransferase (rxn00213), EC 2.7.7.9
   UTP + Glucose-1-phosphate <=> PPi + UDP-glucose  (cytosol)

3. D-xylose:NADP+ 1-oxidoreductase (rxn01042), EC 1.1.1.179
   NADP + Xylose <=> NADPH + H+ + D-Xylonolactone  (cytosol)

4. ATP:D-ribulose 5-phosphotransferase (rxn01114), EC 2.7.1.16, 2.7.1.47
   ATP + D-Ribulose => ADP + D-Ribulose5-phosphate  (cytosol)

5. ATP:D-xylulose 5-phosphotransferase (rxn01199), EC 2.7.1.17
   ATP + D-Lyxulose => ADP + D-Xylulose5-phosphate  (cytosol)

6. L-ribulose-5-phosphate 4-epimerase (rxn04082), EC 5.1.3.4
   L-ribulose-5-phosphate <=> D-Xylulose5-phosphate  (cytosol)

7. L-Arabinose ketol-isomerase (rxn01292), EC 5.3.1.4
   L-Arabinose <=> L-Ribulose  (cytosol)

8. ATP:L-ribulose 5-phosphotransferase (rxn01763), EC 2.7.1.16
   ATP + L-Ribulose => ADP + L-ribulose-5-phosphate  (cytosol)

9. ATP:L-rhamnulose 1-phosphotransferase (rxn01390), EC 2.7.1.5
   ATP + L-Lyxulose <=> ADP + L-Xylulose 1-phosphate  (cytosol)

10. L-Xylulose 1-phosphate lactaldehyde-lyase (rxn01308), EC 4.1.2.19
   L-Xylulose 1-phosphate => Glycerone-phosphate + Glycolaldehyde  (cytosol)

11. Xylitol:NADP+ 4-oxidoreductase (L-xylulose-forming) (rxn01392), EC 1.1.1.10
   NADPH + H+ + L-Lyxulose => NADP + Xylitol  (cytosol)

12. D-Mannonate:NAD+ 5-oxidoreductase (rxn01775), EC 1.1.1.57
   NAD + D-Mannonate <=> NADH + H+ + D-Fructuronate  (cytosol)

13. D-Altronate:NAD+ 3-oxidoreductase (rxn01857), EC 1.1.1.58
   NAD + D-Altronate <=> NADH + H+ + D-Tagaturonate  (cytosol)